One subsystem of GEM_ADVE_OB3b_sMMO (junwony/OB3b_GEM), a genome-scale metabolic model of an organism or community that the file does not name: 33 reactions and 39 genes.
The model file names no subsystems; reactions are grouped by the subsystem or pathway that their identifiers have in BiGG, VMH, KEGG or MetaCyc, so a group may be only a fragment of its pathway.

- NADP + R-3-hydroxypalmitoyl-acyl-carrierprotein- <=> NADPH + 3-oxohexadecanoyl-acp in the cytosol. (3R)-3-Hydroxypalmitoyl-[acyl-carrier-protein]:NADP+ oxidoreductase (EC 2.3.1.85, 1.1.1.100, 2.3.1.86), encoded by ADVE02_v2_20092 and ADVE02_v2_12828 and ADVE02_v2_11402 and ADVE02_v2_12476.
- NADP + D-3-Hydroxydodecanoyl-[acp] <=> NADPH + 3-oxododecanoyl-acp in the cytosol. (3R)-3-Hydroxydodecanoyl-[acyl-carrier-protein]:NADP+ oxidoreductase (EC 2.3.1.85, 1.1.1.100, 2.3.1.86), encoded by ADVE02_v2_20092 and ADVE02_v2_11402 and ADVE02_v2_12828 and ADVE02_v2_12476.
- NADP + (R)-3-Hydroxydecanoyl-[acyl-carrier protein] <=> NADPH + H+ + 3-oxodecanoyl-acp in the cytosol. (3R)-3-Hydroxydecanoyl-[acyl-carrier-protein]:NADP+ oxidoreductase (EC 2.3.1.85, 1.1.1.100, 2.3.1.86), encoded by ADVE02_v2_11402 and ADVE02_v2_20092 and ADVE02_v2_12828 and ADVE02_v2_12476.
- NADP + D-3-Hydroxyhexanoyl-[acp] <=> NADPH + 3-Oxohexanoyl-[acp] in the cytosol. (3R)-3-Hydroxyhexanoyl-[acyl-carrier-protein]:NADP+ oxidoreductase (EC 2.3.1.85, 1.1.1.100, 2.3.1.86), encoded by ADVE02_v2_20092 and ADVE02_v2_11402 and ADVE02_v2_12828 and ADVE02_v2_12476.
- NADP + (R)-3-Hydroxybutanoyl-[acyl-carrier protein] <=> NADPH + Acetoacetyl-ACP in the cytosol. (3R)-3-Hydroxybutanoyl-[acyl-carrier protein]:NADP+ oxidoreductase (EC 2.3.1.85, 1.1.1.100, 2.3.1.86), encoded by ADVE02_v2_20092 and ADVE02_v2_12828 and ADVE02_v2_11402 and ADVE02_v2_12476.
- ATP + CoA + Palmitate => PPi + AMP + H+ + Palmitoyl-CoA in the cytosol. Palmitate:CoA ligase (AMP-forming) (EC 6.2.1.3), encoded by ADVE02_v2_30026 and ADVE02_v2_12534 and ADVE02_v2_30029 and ADVE02_v2_11405 and ADVE02_v2_12278 and ADVE02_v2_10271 and ADVE02_v2_30024 and ADVE02_v2_12525 and ADVE02_v2_30027.
- CoA + H+ + hexadecanoyl-acp <=> Palmitoyl-CoA + ACP in the cytosol. [Acyl-carrier-protein] acetyltransferase, encoded by ADVE02_v2_11404 and ADVE02_v2_30102 and ADVE02_v2_20093 and ADVE02_v2_20096 and ADVE02_v2_30103 and ADVE02_v2_20094 and ADVE02_v2_20091 and ADVE02_v2_20095 and ADVE02_v2_30104 and ADVE02_v2_20097 and ADVE02_v2_30101 and ADVE02_v2_20076.
- H+ + Malonyl-CoA + ACP <=> CoA + Malonyl-acyl-carrierprotein- in the cytosol. Malonyl-CoA:[acyl-carrier-protein] S-malonyltransferase (EC 2.3.1.85, 2.3.1.86, 2.3.1.39), encoded by ADVE02_v2_30101 and ADVE02_v2_11404 and ADVE02_v2_30102 and ADVE02_v2_20093 and ADVE02_v2_30103 and ADVE02_v2_20094 and ADVE02_v2_30104 and ADVE02_v2_20095 and ADVE02_v2_20091 and ADVE02_v2_20097 and ADVE02_v2_20096 and ADVE02_v2_20076.
- Butyryl-ACP + Malonyl-acyl-carrierprotein- => CO2 + 3-Oxohexanoyl-[acp] + ACP in the cytosol. butyryl-[acyl-carrier protein]:malonyl-[acyl-carrier-protein] C-acyltransferase (decarboxylating) (EC 2.3.1.179, 2.3.1.86, 2.3.1.85, 2.3.1.180, 2.3.1.41), encoded by (ADVE02_v2_11830 and ADVE02_v2_11449 and ADVE02_v2_14383 and ADVE02_v2_12711 and ADVE02_v2_11400 and ADVE02_v2_30095) or ADVE02_v2_13178.
- Acetyl-CoA + ACP <=> CoA + Acetyl-ACP in the cytosol. acetyl-CoA:[acyl-carrier-protein] S-acetyltransferase (EC 2.3.1.179, 2.3.1.86, 2.3.1.85, 2.3.1.38, 2.3.1.180), encoded by ADVE02_v2_11830 and ADVE02_v2_11449 and ADVE02_v2_14383 and ADVE02_v2_12711 and ADVE02_v2_11400 and ADVE02_v2_30095.
- Malonyl-acyl-carrierprotein- + Acetyl-ACP => CO2 + Acetoacetyl-ACP + ACP in the cytosol. Acyl-[acyl-carrier-protein]:malonyl-[acyl-carrier-protein] C-acyltransferase (decarboxylating) (EC 2.3.1.179, 2.3.1.86, 2.3.1.85, 2.3.1.180, 2.3.1.41), encoded by (ADVE02_v2_11830 and ADVE02_v2_11449 and ADVE02_v2_14383 and ADVE02_v2_12711 and ADVE02_v2_11400 and ADVE02_v2_30095) or ADVE02_v2_13178.
- H+ + Hexanoyl-ACP + Malonyl-acyl-carrierprotein- => CO2 + 3-oxooctanoyl-acp + ACP in the cytosol. hexanoyl-[acyl-carrier protein]:malonyl-[acyl-carrier-protein] C-acyltransferase (decarboxylating) (EC 2.3.1.179, 2.3.1.86, 2.3.1.85, 2.3.1.180, 2.3.1.41), encoded by (ADVE02_v2_11830 and ADVE02_v2_11449 and ADVE02_v2_14383 and ADVE02_v2_12711 and ADVE02_v2_11400 and ADVE02_v2_30095) or ADVE02_v2_13178.
- NADP + (R)-3-Hydroxyoctanoyl-[acyl-carrier protein] <=> NADPH + H+ + 3-oxooctanoyl-acp in the cytosol. (3R)-3-Hydroxyoctanoyl-[acyl-carrier-protein]:NADP+ oxidoreductase (EC 2.3.1.85, 1.1.1.100, 2.3.1.86), encoded by ADVE02_v2_20092 and ADVE02_v2_12828 and ADVE02_v2_11402 and ADVE02_v2_12476.
- Decanoyl-ACP + Malonyl-acyl-carrierprotein- => CO2 + 3-oxododecanoyl-acp + ACP in the cytosol. Decanoyl-[acyl-carrier protein]:malonyl-[acyl-carrier-protein] C-acyltransferase (decarboxylating) (EC 2.3.1.179, 2.3.1.86, 2.3.1.85, 2.3.1.180, 2.3.1.41), encoded by (ADVE02_v2_11830 and ADVE02_v2_11449 and ADVE02_v2_14383 and ADVE02_v2_12711 and ADVE02_v2_11400 and ADVE02_v2_30095) or ADVE02_v2_13178.
- Dodecanoyl-ACP + Malonyl-acyl-carrierprotein- => CO2 + 3-oxotetradecanoyl-acp + ACP in the cytosol. dodecanoyl-[acyl-carrier-protein]:malonyl-[acyl-carrier-protein] C-acyltransferase (decarboxylating) (EC 2.3.1.179, 2.3.1.86, 2.3.1.85, 2.3.1.180, 2.3.1.41), encoded by (ADVE02_v2_11830 and ADVE02_v2_11449 and ADVE02_v2_14383 and ADVE02_v2_12711 and ADVE02_v2_11400 and ADVE02_v2_30095) or ADVE02_v2_13178.
- NADP + HMA <=> NADPH + 3-oxotetradecanoyl-acp in the cytosol. (3R)-3-Hydroxytetradecanoyl-[acyl-carrier-protein]:NADP+ oxidoreductase (EC 2.3.1.85, 1.1.1.100, 2.3.1.86), encoded by ADVE02_v2_20092 and ADVE02_v2_12828 and ADVE02_v2_11402 and ADVE02_v2_12476.
- Myristoyl-ACP + Malonyl-acyl-carrierprotein- => CO2 + 3-oxohexadecanoyl-acp + ACP in the cytosol. Tetradecanoyl-[acyl-carrier protein]:malonyl-[acyl-carrier-protein] C-acyltransferase (decarboxylating) (EC 2.3.1.179, 2.3.1.86, 2.3.1.85, 2.3.1.180, 2.3.1.41), encoded by (ADVE02_v2_11830 and ADVE02_v2_11449 and ADVE02_v2_14383 and ADVE02_v2_12711 and ADVE02_v2_11400 and ADVE02_v2_30095) or ADVE02_v2_13178.
- Octanoyl-ACP + Malonyl-acyl-carrierprotein- => CO2 + 3-oxodecanoyl-acp + ACP in the cytosol. Octanoyl-[acyl-carrier protein]:malonyl-[acyl-carrier-protein] C-acyltransferase (decarboxylating) (EC 2.3.1.179, 2.3.1.86, 2.3.1.85, 2.3.1.180, 2.3.1.41), encoded by (ADVE02_v2_11830 and ADVE02_v2_11449 and ADVE02_v2_14383 and ADVE02_v2_12711 and ADVE02_v2_11400 and ADVE02_v2_30095) or ADVE02_v2_13178.
- ATP + Acetyl-CoA + H2CO3 <=> ADP + Phosphate + H+ + Malonyl-CoA in the cytosol. Acetyl-CoA:carbon-dioxide ligase (ADP-forming) (EC 6.4.1.2), encoded by ADVE02_v2_14271 and ADVE02_v2_11889 and ADVE02_v2_12412 and ADVE02_v2_14116 and ADVE02_v2_14117.
- (R)-3-Hydroxybutanoyl-[acyl-carrier protein] <=> H2O + But-2-enoyl-[acyl-carrier protein] in the cytosol. (3R)-3-Hydroxybutanoyl-[acyl-carrier-protein] hydro-lyase (EC 4.2.1.58), no gene assigned.
- NADH + 2 H+ + But-2-enoyl-[acyl-carrier protein] => NAD + Butyryl-ACP in the cytosol. Butyryl-[acyl-carrier protein]:malonyl-CoA C-acyltransferase(decarboxylating, oxoacyl- and enoyl-reducing) (EC 1.3.1.9, 2.3.1.86), encoded by ADVE02_v2_13177 and ADVE02_v2_11585.
- D-3-Hydroxyhexanoyl-[acp] <=> H2O + (2E)-Hexenoyl-[acp] in the cytosol. (3R)-3-Hydroxyhexanoyl-[acyl-carrier-protein] hydro-lyase (EC 2.3.1.85, 2.3.1.86, 4.2.1.58), no gene assigned.
- NADH + H+ + (2E)-Hexenoyl-[acp] => NAD + Hexanoyl-ACP in the cytosol. Hexanoyl-[acyl-carrier protein]:malonyl-CoA C-acyltransferase(decarboxylating, oxoacyl- and enoyl-reducing) (EC 1.3.1.9, 2.3.1.86), encoded by ADVE02_v2_13177 and ADVE02_v2_11585.
- (R)-3-Hydroxyoctanoyl-[acyl-carrier protein] <=> H2O + (2E)-Octenoyl-[acp] in the cytosol. (3R)-3-Hydroxyoctanoyl-[acyl-carrier-protein] hydro-lyase (EC 2.3.1.85, 2.3.1.86, 4.2.1.58), no gene assigned.
- NADH + H+ + (2E)-Octenoyl-[acp] => NAD + Octanoyl-ACP in the cytosol. Octanoyl-[acyl-carrier protein]:malonyl-CoA C-acyltransferase(decarboxylating, oxoacyl- and enoyl-reducing) (EC 1.3.1.9, 2.3.1.86), encoded by ADVE02_v2_13177 and ADVE02_v2_11585.
- (R)-3-Hydroxydecanoyl-[acyl-carrier protein] <=> H2O + H+ + (2E)-Decenoyl-[acp] in the cytosol. (3R)-3-Hydroxydecanoyl-[acyl-carrier-protein] hydro-lyase (EC 2.3.1.85, 2.3.1.86, 4.2.1.58), no gene assigned.
- NADH + 2 H+ + (2E)-Decenoyl-[acp] => NAD + Decanoyl-ACP in the cytosol. Decanoyl-[acyl-carrier protein]:malonyl-CoA C-acyltransferase(decarboxylating, oxoacyl- and enoyl-reducing) (EC 1.3.1.9, 2.3.1.86), encoded by ADVE02_v2_13177 and ADVE02_v2_11585.
- D-3-Hydroxydodecanoyl-[acp] <=> H2O + (2E)-Dodecenoyl-[acp] in the cytosol. (3R)-3-Hydroxydodecanoyl-[acyl-carrier-protein] hydro-lyase (EC 2.3.1.85, 2.3.1.86, 4.2.1.58), no gene assigned.
- NADH + 2 H+ + (2E)-Dodecenoyl-[acp] => NAD + Dodecanoyl-ACP in the cytosol. Dodecanoyl-[acyl-carrier protein]:malonyl-CoA C-acyltransferase(decarboxylating, oxoacyl- and enoyl-reducing) (EC 1.3.1.9, 2.3.1.86), encoded by ADVE02_v2_13177 and ADVE02_v2_11585.
- HMA <=> H2O + (2E)-Tetradecenoyl-[acp] in the cytosol. (3R)-3-Hydroxytetradecanoyl-[acyl-carrier-protein] hydro-lyase (EC 2.3.1.85, 2.3.1.86, 4.2.1.59), no gene assigned.
- NADH + 2 H+ + (2E)-Tetradecenoyl-[acp] => NAD + Myristoyl-ACP in the cytosol. Tetradecanoyl-[acyl-carrier protein]:malonyl-CoA C-acyltransferase(decarboxylating, oxoacyl- and enoyl-reducing) (EC 1.3.1.9, 2.3.1.86), encoded by ADVE02_v2_13177 and ADVE02_v2_11585.
- H+ + R-3-hydroxypalmitoyl-acyl-carrierprotein- <=> H2O + (2E)-Hexadecenoyl-[acp] in the cytosol. (3R)-3-Hydroxyhexadecanoyl-[acyl-carrier-protein] hydro-lyase (EC 2.3.1.85, 2.3.1.86, 4.2.1.61), no gene assigned.
- NADH + H+ + (2E)-Hexadecenoyl-[acp] => NAD + hexadecanoyl-acp in the cytosol. Hexadecanoyl-[acyl-carrier protein]:malonyl-CoA C-acyltransferase(decarboxylating, oxoacyl- and enoyl-reducing) (EC 1.3.1.9, 2.3.1.86), encoded by ADVE02_v2_13177 and ADVE02_v2_11585.

Genes: ADVE02_v2_11830, ADVE02_v2_11449, ADVE02_v2_14383, ADVE02_v2_12711, ADVE02_v2_11400, ADVE02_v2_30095, ADVE02_v2_13178, ADVE02_v2_13177, ADVE02_v2_11585, ADVE02_v2_11404, ADVE02_v2_30102, ADVE02_v2_20093, ADVE02_v2_20096, ADVE02_v2_30103, ADVE02_v2_20094, ADVE02_v2_20091, ADVE02_v2_20095, ADVE02_v2_30104, ADVE02_v2_20097, ADVE02_v2_30101, ADVE02_v2_20076, ADVE02_v2_20092, ADVE02_v2_12828, ADVE02_v2_11402, ADVE02_v2_12476, ADVE02_v2_30026, ADVE02_v2_12534, ADVE02_v2_30029, ADVE02_v2_11405, ADVE02_v2_12278, ADVE02_v2_10271, ADVE02_v2_30024, ADVE02_v2_12525, ADVE02_v2_30027, ADVE02_v2_14271, ADVE02_v2_11889, ADVE02_v2_12412, ADVE02_v2_14116, ADVE02_v2_14117

Subsystem: Fatty acid biosynthesis